Rhodopseudomonas palustris CGA009 SEED model (ModelSEED/ProjectNotebooks): Lysine Biosynthesis DAP Pathway
Organism: Rhodopseudomonas palustris CGA009
8 reactions and 11 genes.

- H2O + N-acetyl-LL-2,6-diaminopimelate ⇌ Acetate + LL-2,6-Diaminopimelate in the cytosol. N6-Acetyl-LL-2,6-diaminoheptanedioate amidohydrolase (EC 3.5.1.47), encoded by peg.3709.
- LL-2,6-Diaminopimelate ⇌ meso-2,6-Diaminopimelate in the cytosol. LL-2,6-Diaminoheptanedioate 2-epimerase (EC 5.1.1.7), encoded by peg.247.
- H+ + meso-2,6-Diaminopimelate → CO2 + L-Lysine in the cytosol. meso-2,6-Diaminoheptanedioate carboxy-lyase (EC 4.1.1.20), encoded by peg.4718.
- H2O + N-Succinyl-L-2,6-diaminopimelate ⇌ Succinate + LL-2,6-Diaminopimelate in the cytosol. N-Succinyl-LL-2,6-diaminoheptanedioate amidohydrolase (EC 3.5.1.18), encoded by peg.621.
- Pyruvate + L-Aspartate4-semialdehyde → 2 H2O + H+ + Dihydrodipicolinate in the cytosol. L-Aspartate-4-semialdehyde hydro-lyase (adding pyruvate and (EC 4.2.1.52), encoded by peg.1561 or peg.2671 or peg.2982 or peg.895.
- NADP + tetrahydrodipicolinate ⇌ NADPH + H+ + Dihydrodipicolinate in the cytosol. 2,3,4,5-Tetrahydrodipicolinate:NADP+ oxidoreductase (EC 1.3.1.26), encoded by peg.336.
- H2O + Succinyl-CoA + tetrahydrodipicolinate ⇌ CoA + N-Succinyl-L-2-amino-6-oxopimelate in the cytosol. Succinyl-CoA:2,3,4,5-tetrahydropyridine-2,6-dicarboxylate (EC 2.3.1.117), encoded by peg.623.
- 2-Oxoglutarate + N-Succinyl-L-2,6-diaminopimelate ⇌ L-Glutamate + N-Succinyl-L-2-amino-6-oxopimelate in the cytosol. N-Succinyl-L-2,6-diaminoheptanedioate:2-ocoglytarate (EC 2.6.1.17), encoded by peg.275.

Genes: peg.4718, peg.3709, peg.247, peg.1561, peg.2671, peg.2982, peg.895, peg.621, peg.623, peg.336, peg.275